GCF_964084875.1_Leuconostoc_carnosum_A1b-VegA_protein_gapfilled_noO2_appliedMedium (Shinzen31/models_gapfilled): Histidine metabolism
Organism: an organism or community that the file does not name
10 reactions and 10 genes.
The model file names no subsystems; reactions are grouped by the subsystem or pathway that their identifiers have in BiGG, VMH, KEGG or MetaCyc, so a group may be only a fragment of its pathway.

1. 1-(5-phospho-D-ribosyl)-ATP:diphosphate phospho-alpha-D-ribosyl-transferase, EC 2.4.2.17
   PRPP + ATP -> PPi + Phosphoribosyl-ATP + H+  (cytosol)
   Genes: WP_135197241.1 or WP_135197241.1

2. Phosphoribosyl-ATP pyrophosphohydrolase, EC 3.6.1.31
   H2O + Phosphoribosyl-ATP -> Phosphoribosyl-AMP + PPi + 2 H+  (cytosol)
   Genes: WP_014973985.1

3. 1-(5-phospho-D-ribosyl)-AMP 1,6-hydrolase, EC 3.5.4.19
   H2O + Phosphoribosyl-AMP <-> phosphoribosylformiminoaicar-phosphate  (cytosol)
   Genes: WP_041773141.1

4. N-(5'-Phospho-D-ribosylformimino)-5-amino-1- (5''-phospho-D-ribosyl)-4-imidazolecarboxamide ketol-isomerase, EC 5.3.1.16
   H+ + phosphoribosylformiminoaicar-phosphate <-> phosphoribulosylformimino-AICAR-phosphate  (cytosol)
   Genes: WP_014973982.1

5. Imidazole-glycerol-3-phosphate synthase, EC 2.4.2.-, 4.1.3.-, 4.3.2.10
   phosphoribulosylformimino-AICAR-phosphate + L-Glutamine -> L-Glutamate + 2 H+ + D-erythro-imidazol-glycerol-phosphate + AICAR  (cytosol)
   Genes: WP_014973983.1 or WP_014973981.1

6. 5-Amino-2-oxopentanoate:2-oxoglutarate aminotransferase, EC 2.6.1.9
   L-histidinol-phosphate + 2-Oxoglutarate <-> L-Glutamate + imidazole acetol-phosphate  (cytosol)
   Genes: WP_041773189.1

7. D-erythro-1-(Imidazol-4-yl)glycerol 3-phosphate hydro-lyase, EC 4.2.1.19
   D-erythro-imidazol-glycerol-phosphate -> imidazole acetol-phosphate + H2O  (cytosol)
   Genes: WP_014973980.1

8. L-Histidinol-phosphate phosphohydrolase, EC 3.1.3.15
   H2O + L-histidinol-phosphate -> Phosphate + L-Histidinol  (cytosol)
   Genes: WP_014973977.1

9. L-Histidinol:NAD+ oxidoreductase, EC 1.1.1.23
   L-Histidinol + NAD <-> NADH + H+ + L-Histidinal  (cytosol)
   Genes: WP_014973979.1

10. L-Histidinal:NAD+ oxidoreductase, EC 1.1.1.23
   L-Histidinal + H2O + NAD -> NADH + 2 H+ + L-Histidine  (cytosol)
   Genes: WP_014973979.1